# 2-Oxocarboxylic acid metabolism - Deefgea tanakiae
KEGG pathway dtk01210
Organism: Deefgea tanakiae (Prokaryotes > Bacteria > Betaproteobacteria > Deefgea)
Projected from a reference pathway through KEGG orthologs, so not all of it need apply to this organism.
Class: Pathway map

2-Oxocarboxylic acids, also called 2-oxo acids and alpha-keto acids, are the most elementary set of metabolites that includes pyruvate (2-oxopropanoate), 2-oxobutanoate, oxaloacetate (2-oxosuccinate) and 2-oxoglutarate. This diagram illustrates the architecture of chain extension and modification reaction modules for 2-oxocarboxylic acids. The chain extension module RM001 is a tricarboxylic pathway where acetyl-CoA derived carbon is used to extend the chain length by one. The chain modification modules RM002 (including RM032) and RM033, together with a reductive amination step (RC00006 or RC00036), generate basic and branched-chain amino acids, respectively. The modification module RM030 is used in the biosynthesis of glucosinolates, a class of plant secondary metabolites, for conversion to oxime followed by addition of thio-glucose moiety. Furthermore, the chain extension from 2-oxoadipate to 2-oxosuberate is followed by coenzyme B biosynthesis in methonogenic archaea.

Valine/isoleucine biosynthesis, pyruvate => valine / 2-oxobutanoate => isoleucine (module M00019, complete in this genome):
1. Pyruvate => (S)-2-Acetolactate. (S)-2-Acetolactate + CO2 <=> 2 Pyruvate (R00226, EC 2.2.1.6). Catalysed by acetolactate synthase I/II/III large subunit: ilvB (K4H28_11035); acetolactate synthase I/III small subunit: ilvN (K4H28_11040).
2. (S)-2-Acetolactate <=> 3-Hydroxy-3-methyl-2-oxobutanoic acid (R05071, EC 1.1.1.86). Catalysed by ketol-acid reductoisomerase: ilvC (K4H28_11045).
3. 3-Hydroxy-3-methyl-2-oxobutanoic acid => (R)-2,3-Dihydroxy-3-methylbutanoate. (R)-2,3-Dihydroxy-3-methylbutanoate + NADP+ <=> 3-Hydroxy-3-methyl-2-oxobutanoic acid + NADPH + H+ (R04440, EC 1.1.1.86). Catalysed by ketol-acid reductoisomerase: ilvC.
- Alternative to steps 2-3: (S)-2-Acetolactate => (R)-2,3-Dihydroxy-3-methylbutanoate. (R)-2,3-Dihydroxy-3-methylbutanoate + NADP+ <=> (S)-2-Acetolactate + NADPH + H+ (R04439, EC 1.1.1.86). Catalysed by ketol-acid reductoisomerase: ilvC.
4. (R)-2,3-Dihydroxy-3-methylbutanoate => 3-Methyl-2-oxobutanoic acid. (R)-2,3-Dihydroxy-3-methylbutanoate <=> 3-Methyl-2-oxobutanoic acid + H2O (R04441, EC 4.2.1.9). Catalysed by dihydroxy-acid dehydratase: ilvD (K4H28_12525).
5. 3-Methyl-2-oxobutanoic acid <=> L-Valine. L-Valine + 2-Oxoglutarate <=> 3-Methyl-2-oxobutanoic acid + L-Glutamate (R01214, EC 2.6.1.42). Catalysed by branched-chain amino acid aminotransferase: K4H28_02350.
6. New starting compound: 2-Oxobutanoate => (S)-2-Aceto-2-hydroxybutanoate. Pyruvate + 2-Oxobutanoate <=> (S)-2-Aceto-2-hydroxybutanoate + CO2 (R08648, EC 2.2.1.6). Catalysed by acetolactate synthase I/II/III large subunit: ilvB; acetolactate synthase I/III small subunit: ilvN.
7. (S)-2-Aceto-2-hydroxybutanoate <=> (R)-3-Hydroxy-3-methyl-2-oxopentanoate (R05069, EC 1.1.1.86). Catalysed by ketol-acid reductoisomerase: ilvC.
8. (R)-3-Hydroxy-3-methyl-2-oxopentanoate => (R)-2,3-Dihydroxy-3-methylpentanoate. (R)-2,3-Dihydroxy-3-methylpentanoate + NADP+ <=> (R)-3-Hydroxy-3-methyl-2-oxopentanoate + NADPH + H+ (R05068, EC 1.1.1.86). Catalysed by ketol-acid reductoisomerase: ilvC.
9. (R)-2,3-Dihydroxy-3-methylpentanoate => (S)-3-Methyl-2-oxopentanoic acid. (R)-2,3-Dihydroxy-3-methylpentanoate <=> (S)-3-Methyl-2-oxopentanoic acid + H2O (R05070, EC 4.2.1.9). Catalysed by dihydroxy-acid dehydratase: ilvD.
10. (S)-3-Methyl-2-oxopentanoic acid <=> L-Isoleucine. L-Isoleucine + 2-Oxoglutarate <=> (S)-3-Methyl-2-oxopentanoic acid + L-Glutamate (R02199, EC 2.6.1.42). Catalysed by branched-chain amino acid aminotransferase: K4H28_02350.

Citrate cycle, first carbon oxidation, oxaloacetate => 2-oxoglutarate (module M00010, complete in this genome):
1. Oxaloacetate + Acetyl-CoA => Citrate. Citrate + CoA <=> Acetyl-CoA + H2O + Oxaloacetate (R00351, EC 2.3.3.1). Catalysed by citrate synthase: gltA (K4H28_05655).
2. Citrate => Isocitrate. Citrate <=> cis-Aconitate + H2O (R01325, EC 4.2.1.3). Catalysed by aconitate hydratase 2 / 2-methylisocitrate dehydratase: acnB (K4H28_06580). Then: Isocitrate <=> cis-Aconitate + H2O (R01900, EC 4.2.1.3). Catalysed by aconitate hydratase 2 / 2-methylisocitrate dehydratase: acnB. Alternatively: Citrate <=> Isocitrate (R01324, EC 4.2.1.3). Catalysed by aconitate hydratase 2 / 2-methylisocitrate dehydratase: acnB.
3. Isocitrate => 2-Oxoglutarate. Isocitrate + NADP+ <=> Oxalosuccinate + NADPH + H+ (R01899, EC 1.1.1.42). Catalysed by isocitrate dehydrogenase: icd (K4H28_11485). Then: Oxalosuccinate <=> 2-Oxoglutarate + CO2 (R00268, EC 1.1.1.42). Catalysed by isocitrate dehydrogenase: icd. Alternatively: Isocitrate + NADP+ <=> 2-Oxoglutarate + CO2 + NADPH + H+ (R00267, EC 1.1.1.42). Catalysed by isocitrate dehydrogenase: icd.

Leucine biosynthesis, 2-oxoisovalerate => 2-oxoisocaproate (module M00432, complete in this genome):
1. 3-Methyl-2-oxobutanoic acid + Acetyl-CoA => alpha-Isopropylmalate. alpha-Isopropylmalate + CoA <=> Acetyl-CoA + 3-Methyl-2-oxobutanoic acid + H2O (R01213, EC 2.3.3.13). Catalysed by 2-isopropylmalate synthase: K4H28_11065.
2. alpha-Isopropylmalate => (2R,3S)-3-Isopropylmalate. alpha-Isopropylmalate <=> 2-Isopropylmaleate + H2O (R03968, EC 4.2.1.33). Catalysed by 3-isopropylmalate/(R)-2-methylmalate dehydratase large subunit: leuC (K4H28_08185); 3-isopropylmalate/(R)-2-methylmalate dehydratase small subunit: leuD (K4H28_08175). Then: (2R,3S)-3-Isopropylmalate <=> 2-Isopropylmaleate + H2O (R04001, EC 4.2.1.33). Catalysed by 3-isopropylmalate/(R)-2-methylmalate dehydratase large subunit: leuC; 3-isopropylmalate/(R)-2-methylmalate dehydratase small subunit: leuD.
3. (2R,3S)-3-Isopropylmalate => 4-Methyl-2-oxopentanoate. (2R,3S)-3-Isopropylmalate + NAD+ <=> (2S)-2-Isopropyl-3-oxosuccinate + NADH + H+ (R04426, EC 1.1.1.85). Catalysed by 3-isopropylmalate dehydrogenase: leuB (K4H28_08165). Then: 4-Methyl-2-oxopentanoate + CO2 <=> (2S)-2-Isopropyl-3-oxosuccinate (R01652). Non-enzymatic.

Ornithine biosynthesis, glutamate => ornithine (module M00028, partly present):
1. L-Glutamate => N-Acetyl-L-glutamate. Acetyl-CoA + L-Glutamate <=> CoA + N-Acetyl-L-glutamate (R00259, EC 2.3.1.1). Catalysed by glutamate N-acetyltransferase / amino-acid N-acetyltransferase: argJ (K4H28_06850); amino-acid N-acetyltransferase: argA (K4H28_12790).
2. N-Acetyl-L-glutamate => N-Acetyl-L-glutamate 5-phosphate. ATP + N-Acetyl-L-glutamate <=> ADP + N-Acetyl-L-glutamate 5-phosphate (R02649, EC 2.7.2.8). Catalysed by acetylglutamate kinase: argB (K4H28_00345).
3. N-Acetyl-L-glutamate 5-phosphate => N-Acetyl-L-glutamate 5-semialdehyde. N-Acetyl-L-glutamate 5-semialdehyde + Orthophosphate + NADP+ <=> N-Acetyl-L-glutamate 5-phosphate + NADPH + H+ (R03443, EC 1.2.1.38). Catalysed by N-acetyl-gamma-glutamyl-phosphate reductase: argC (K4H28_00620).
4. N-Acetyl-L-glutamate 5-semialdehyde => N-Acetylornithine. Reaction R02283. No gene is listed for this step.
5. N-Acetylornithine => L-Ornithine. N-Acetylornithine + L-Glutamate <=> L-Ornithine + N-Acetyl-L-glutamate (R02282, EC 2.3.1.35). Catalysed by glutamate N-acetyltransferase / amino-acid N-acetyltransferase: argJ.

Isoleucine biosynthesis, pyruvate => 2-oxobutanoate (module M00535, partly present):
1. Pyruvate => (R)-2-Methylmalate. Reaction R07399. No gene is listed for this step.
2. (R)-2-Methylmalate => 2-Methylmaleate. (R)-2-Methylmalate <=> 2-Methylmaleate + H2O (R03896, EC 4.2.1.35). Catalysed by 3-isopropylmalate/(R)-2-methylmalate dehydratase large subunit: leuC; 3-isopropylmalate/(R)-2-methylmalate dehydratase small subunit: leuD.
3. 2-Methylmaleate => D-erythro-3-Methylmalate. 2-Methylmaleate + H2O <=> D-erythro-3-Methylmalate (R03898, EC 4.2.1.35). Catalysed by 3-isopropylmalate/(R)-2-methylmalate dehydratase large subunit: leuC; 3-isopropylmalate/(R)-2-methylmalate dehydratase small subunit: leuD.
4. D-erythro-3-Methylmalate => 2-Oxobutanoate. 2-Oxobutanoate + CO2 + NADH + H+ <=> D-erythro-3-Methylmalate + NAD+ (R00994, EC 1.1.1.85). Catalysed by 3-isopropylmalate dehydrogenase: leuB.

Further reactions:
- L-Aspartate => 4-Phospho-L-aspartate. ATP + L-Aspartate <=> ADP + 4-Phospho-L-aspartate (R00480, EC 2.7.2.4). Catalysed by aspartate kinase: K4H28_02285.
- 4-Phospho-L-aspartate => L-Aspartate 4-semialdehyde. L-Aspartate 4-semialdehyde + Orthophosphate + NADP+ <=> 4-Phospho-L-aspartate + NADPH + H+ (R02291, EC 1.2.1.11). Catalysed by aspartate-semialdehyde dehydrogenase: asd (K4H28_02750).
- 2-Oxoglutarate <=> L-Glutamate. L-Alanine + 2-Oxoglutarate <=> Pyruvate + L-Glutamate (R00258, EC 2.6.1.2). Catalysed by alanine-synthesizing transaminase: K4H28_02180.
- 2-Oxoglutarate => Succinyl-CoA. 2-Oxoglutarate + CoA + NAD+ <=> Succinyl-CoA + CO2 + NADH + H+ (R08549, EC 1.2.1.105). Catalysed by 2-oxoglutarate dehydrogenase E1 component: K4H28_05660; dihydrolipoyl dehydrogenase: lpdA (K4H28_05670), lpdA (K4H28_11200); 2-oxoglutarate dehydrogenase E2 component (dihydrolipoamide succinyltransferase): odhB (K4H28_05665).
- 2-Oxoadipate => Glutaryl-CoA. 2-Oxoadipate + CoA + NAD+ <=> Glutaryl-CoA + CO2 + NADH + H+ (R01933, EC 1.2.1.-). Catalysed by dihydrolipoyl dehydrogenase: lpdA; 2-oxoglutarate dehydrogenase E2 component (dihydrolipoamide succinyltransferase): odhB.
- 2-Oxoadipate <=> L-2-Aminoadipate. L-2-Aminoadipate + 2-Oxoglutarate <=> 2-Oxoadipate + L-Glutamate (R01939, EC 2.6.1.39). Catalysed by 2-aminoadipate transaminase: K4H28_05380.
- Pyruvate => Acetyl-CoA. Pyruvate + CoA + NAD+ <=> Acetyl-CoA + CO2 + NADH + H+ (R00209, EC 1.2.1.104). Catalysed by pyruvate dehydrogenase E1 component: aceE (K4H28_11190); dihydrolipoyl dehydrogenase: lpdA; pyruvate dehydrogenase E2 component (dihydrolipoyllysine-residue acetyltransferase): aceF (K4H28_11195).
- 3-Methyl-2-oxobutanoic acid => 2-Methylpropanoyl-CoA. 3-Methyl-2-oxobutanoic acid + CoA + NAD+ <=> 2-Methylpropanoyl-CoA + CO2 + NADH + H+ (R01210, EC 1.2.1.25). Catalysed by dihydrolipoyl dehydrogenase: lpdA.
- 2-Oxobutanoate <=> (S)-2-Aminobutanoate. (S)-2-Aminobutanoate + 2-Oxoglutarate <=> 2-Oxobutanoate + L-Glutamate (R10991, EC 2.6.1.42). Catalysed by branched-chain amino acid aminotransferase: K4H28_02350.
- (S)-3-Methyl-2-oxopentanoic acid => (S)-2-Methylbutanoyl-CoA. (S)-3-Methyl-2-oxopentanoic acid + CoA + NAD+ <=> (S)-2-Methylbutanoyl-CoA + CO2 + NADH + H+ (R03171, EC 1.2.1.25). Catalysed by dihydrolipoyl dehydrogenase: lpdA.
- alpha-Isopropylmalate => (2R,3S)-3-Isopropylmalate. (2R,3S)-3-Isopropylmalate <=> alpha-Isopropylmalate (R10170, EC 4.2.1.33). Catalysed by 3-isopropylmalate/(R)-2-methylmalate dehydratase large subunit: leuC; 3-isopropylmalate/(R)-2-methylmalate dehydratase small subunit: leuD.
- (2R,3S)-3-Isopropylmalate => 4-Methyl-2-oxopentanoate. (2R,3S)-3-Isopropylmalate + NAD+ <=> 4-Methyl-2-oxopentanoate + CO2 + NADH + H+ (R10052, EC 1.1.1.85). Catalysed by 3-isopropylmalate dehydrogenase: leuB.
- 4-Methyl-2-oxopentanoate <=> L-Leucine. L-Leucine + 2-Oxoglutarate <=> 4-Methyl-2-oxopentanoate + L-Glutamate (R01090, EC 2.6.1.42). Catalysed by branched-chain amino acid aminotransferase: K4H28_02350.
- 4-Methyl-2-oxopentanoate => 3-Methylbutanoyl-CoA. 4-Methyl-2-oxopentanoate + CoA + NAD+ <=> 3-Methylbutanoyl-CoA + CO2 + NADH + H+ (R01651, EC 1.2.1.25). Catalysed by dihydrolipoyl dehydrogenase: lpdA.
- L-Alanine <=> Pyruvate. L-Alanine + Glyoxylate <=> Pyruvate + Glycine (R00369, EC 2.6.1.44, 2.6.1.-). Catalysed by alanine-glyoxylate transaminase / serine-glyoxylate transaminase / serine-pyruvate transaminase: K4H28_15075; 2-aminoadipate transaminase: K4H28_05380.
- 2-(2'-Methylthio)ethylmalic acid <=> 3-(2'-Methylthio)ethylmalic acid (R08620, EC 4.2.1.170). Catalysed by 3-isopropylmalate/(R)-2-methylmalate dehydratase large subunit: leuC.
- Links 2-Oxo-5-methylthiopentanoic acid and Homomethionine. 2-Oxo-5-methylthiopentanoic acid + L-Amino acid <=> Homomethionine + 2-Oxo acid (R08622, EC 2.6.1.-). Catalysed by branched-chain amino acid aminotransferase: K4H28_02350.
- 2-(3'-Methylthio)propylmalic acid <=> 3-(3'-Methylthio)propylmalic acid (R08624, EC 4.2.1.170). Catalysed by 3-isopropylmalate/(R)-2-methylmalate dehydratase large subunit: leuC.
- Links 2-Oxo-6-methylthiohexanoic acid and Dihomomethionine. 2-Oxo-6-methylthiohexanoic acid + L-Amino acid <=> Dihomomethionine + 2-Oxo acid (R08626, EC 2.6.1.-). Catalysed by branched-chain amino acid aminotransferase: K4H28_02350.
- 2-(4'-Methylthio)butylmalic acid <=> 3-(4'-Methylthio)butylmalic acid (R08628, EC 4.2.1.170). Catalysed by 3-isopropylmalate/(R)-2-methylmalate dehydratase large subunit: leuC.
- 2-(5'-Methylthio)pentylmalic acid <=> 3-(5'-Methylthio)pentylmalic acid (R08634, EC 4.2.1.170). Catalysed by 3-isopropylmalate/(R)-2-methylmalate dehydratase large subunit: leuC.
- 2-(6'-Methylthio)hexylmalic acid <=> 3-(6'-Methylthio)hexylmalic acid (R08641, EC 4.2.1.170). Catalysed by 3-isopropylmalate/(R)-2-methylmalate dehydratase large subunit: leuC.
- 2-(7'-Methylthio)heptylmalic acid <=> 3-(7'-Methylthio)heptylmalic acid (R08645, EC 4.2.1.170). Catalysed by 3-isopropylmalate/(R)-2-methylmalate dehydratase large subunit: leuC.

Modules complete in this genome:
- Valine/isoleucine biosynthesis, pyruvate => valine / 2-oxobutanoate => isoleucine (M00019)
- Citrate cycle, first carbon oxidation, oxaloacetate => 2-oxoglutarate (M00010)
- Citrate cycle, second carbon oxidation, 2-oxoglutarate => oxaloacetate (M00011)
- Leucine biosynthesis, 2-oxoisovalerate => 2-oxoisocaproate (M00432)
- Pyruvate oxidation, pyruvate => acetyl-CoA (M00307)

Related pathways:
- Citrate cycle (TCA cycle); Arginine biosynthesis; Alanine, aspartate and glutamate metabolism; Glycine, serine and threonine metabolism; Cysteine and methionine metabolism; Valine, leucine and isoleucine biosynthesis; Lysine biosynthesis; Lysine degradation; Pyruvate metabolism; Propanoate metabolism; Methane metabolism
